Generated by homology with MetaCyc database (JunGeng/Microbiota-D3): L-lysine biosynthesis II
Organism: Intestinibacter bartlettii DSM 16795
6 reactions and 7 genes.

reaction | equation | compartment | EC | gene rule | PMID
4-hydroxy-tetrahydrodipicolinate synthase | L-aspartate 4-semialdehyde + pyruvate -> (2S,4S)-4-hydroxy-2,3,4,5-tetrahydrodipicolinate + H+ + H2O | system | 4.3.3.7 | dapA [WP_007285528.1] or dapA [WP_007287548.1] | 20503968
4-hydroxy-tetrahydrodipicolinate reductase | (2S,4S)-4-hydroxy-2,3,4,5-tetrahydrodipicolinate + NADH-P-OR-NOP + H+ -> (S)-2,3,4,5-tetrahydrodipicolinate + NAD(P)+ + H2O | system | 1.17.1.8 | WP_039905233.1 | 4378965
diaminopimelate epimerase | L,L-diaminopimelate <-> meso-diaminopimelate | system | 5.1.1.7 | dapF [WP_007286546.1] | -
diaminopimelate decarboxylase | meso-diaminopimelate + H+ -> CO2 + L-lysine | system | 4.1.1.20 | lysA [WP_007287052.1] | -
aspartate kinase;aspartokinase | ATP + L-aspartate -> ADP + L-aspartyl-4-phosphate | system | 2.7.2.4 | NQ514_RS07735 [WP_007287053.1] or dapG [WP_007287244.1] | -
aspartate semialdehyde dehydrogenase;aspartate-beta-semialdehyde dehydrogenase;aspartate-semialdehyde dehydrogenase | L-aspartate 4-semialdehyde + NADP+ + phosphate <-> L-aspartyl-4-phosphate + NADPH + H+ | system | 1.2.1.11 | NQ514_RS03600 [WP_007285529.1] | -